One subsystem of SGB_008 (petemeng/metagenomics-best-practices), a genome-scale metabolic model of an organism or community that the file does not name: 4 reactions.
The model file names no subsystems; reactions are grouped by the subsystem or pathway that their identifiers have in BiGG, VMH, KEGG or MetaCyc, so a group may be only a fragment of its pathway.

- 3 H2O + GTP => PPi + 3 H+ + Formate + 2,5-Diamino-6-(5'-phosphoribosylamino)-4-pyrimidineone in the cytosol. GTP 7,8-8,9-dihydrolase (diphosphate-forming) (EC 3.5.4.25), no gene assigned. KEGG R00425; MetaNetX MNXR100455.
- H+ + NADH + 2,5-Diamino-6-(5'-phosphoribosylamino)-4-pyrimidineone <=> NAD + 2,5-diamino-6-ribitylamino-4(3H)-pyrimidinone 5'-phosphate in the cytosol. 2,5-diamino-6-(5-phospho-D-ribitylamino)pyrimidin-4(3H)-one:NAD+ 1'-oxidoreductase (EC 1.1.1.302), no gene assigned. KEGG R09375; MetaNetX MNXR112803.
- H2O + H+ + 2,5-diamino-6-ribitylamino-4(3H)-pyrimidinone 5'-phosphate => NH3 + 5-Amino-6--5-phosphoribitylaminouracil in the cytosol. 2,5-diamino-6-ribitylamino-4(3H)-pyrimidinone 5'-phosphate deaminase (EC 3.5.4.-), no gene assigned. KEGG R09377; MetaNetX MNXR112805.
- H2O + 5-Amino-6--5-phosphoribitylaminouracil => Phosphate + 4--1-D-Ribitylamino-5-aminouracil in the cytosol. pyrimidine phosphatase (EC 3.1.3.-, 3.1.3.104), no gene assigned. KEGG R07280; MetaNetX MNXR96145.

Subsystem: Riboflavin metabolism